One subsystem of Mada106 (Talon-Jost/SynCom), a genome-scale metabolic model of an organism or community that the file does not name: 8 reactions and 5 genes.

1. glutathione gamma-glutamylaminopeptidase, EC 3.4.19.13
   H2O + GSH -> L-Glutamate + Cys-Gly  (cytosol)
   Genes: gnl_DSMZ_unitig_0_quiver_consensus_2013021_2011477
   KEGG R00494; MetaNetX MNXR100136

2. L-Cysteine hydrogen-sulfide-lyase (deaminating; pyruvate-forming), EC 4.4.1.1, 4.2.1.15
   H2O + L-Cysteine -> H+ + Pyruvate + NH3 + H2S  (cytosol)
   Genes: gnl_DSMZ_unitig_0_quiver_consensus_1153011_1154315 or gnl_DSMZ_unitig_0_quiver_consensus_1877737_1876727 or gnl_DSMZ_unitig_0_quiver_consensus_2509802_2508678 or gnl_DSMZ_unitig_0_quiver_consensus_958988_957942
   KEGG R00782; MetaNetX MNXR96994

3. L-Cystine L-Cysteine-lyase (deaminating), EC 4.4.1.1, 4.2.1.15
   H2O + L-Cystine <-> Pyruvate + NH3 + Thiocysteine  (cytosol)
   Genes: gnl_DSMZ_unitig_0_quiver_consensus_1153011_1154315 or gnl_DSMZ_unitig_0_quiver_consensus_1877737_1876727 or gnl_DSMZ_unitig_0_quiver_consensus_2509802_2508678 or gnl_DSMZ_unitig_0_quiver_consensus_958988_957942
   KEGG R02408; MetaNetX MNXR96943

4. Cystathionine L-homocysteine-lyase (deaminating), EC 4.4.1.13, 4.4.1.6, 4.4.1.8
   H2O + Cystathionine -> Pyruvate + NH3 + Homocysteine  (cytosol)
   Genes: gnl_DSMZ_unitig_0_quiver_consensus_1153011_1154315 or gnl_DSMZ_unitig_0_quiver_consensus_1877737_1876727 or gnl_DSMZ_unitig_0_quiver_consensus_2509802_2508678 or gnl_DSMZ_unitig_0_quiver_consensus_958988_957942

5. Selenocystathionine L-homocysteine-lyase (deaminating), EC 4.4.1.13, 4.4.1.6, 4.4.1.8
   H2O + Selenocystathionine -> Pyruvate + NH3 + Selenohomocysteine  (cytosol)
   Genes: gnl_DSMZ_unitig_0_quiver_consensus_1153011_1154315 or gnl_DSMZ_unitig_0_quiver_consensus_1877737_1876727 or gnl_DSMZ_unitig_0_quiver_consensus_2509802_2508678 or gnl_DSMZ_unitig_0_quiver_consensus_958988_957942
   KEGG R04941; MetaNetX MNXR104316

6. S-Alkyl-L-cysteine alkylthiol-lyase (deaminating), EC 4.4.1.13, 4.4.1.6, 4.4.1.8
   H2O + H+ + S-Alkyl-L-cysteine -> Pyruvate + NH3 + Alkyl thiol  (cytosol)
   Genes: gnl_DSMZ_unitig_0_quiver_consensus_1153011_1154315 or gnl_DSMZ_unitig_0_quiver_consensus_1877737_1876727 or gnl_DSMZ_unitig_0_quiver_consensus_2509802_2508678 or gnl_DSMZ_unitig_0_quiver_consensus_958988_957942
   KEGG R02953; MetaNetX MNXR107849

7. RS-CH2-CH(NH3+)COO- thiol-lyase (deaminating), EC 4.4.1.13, 4.4.1.6, 4.4.1.8
   H2O + H+ + S-Aryl-L-cysteine -> Pyruvate + NH3 + RSH  (cytosol)
   Genes: gnl_DSMZ_unitig_0_quiver_consensus_1153011_1154315 or gnl_DSMZ_unitig_0_quiver_consensus_1877737_1876727 or gnl_DSMZ_unitig_0_quiver_consensus_2509802_2508678 or gnl_DSMZ_unitig_0_quiver_consensus_958988_957942
   KEGG R03528; MetaNetX MNXR108231

8. L-cystathionine L-homocysteine-lyase (deaminating; pyruvate-forming), EC 4.4.1.13, 4.4.1.6, 4.4.1.8
   H2O + (2R)-2-azaniumyl-4-{[(2R)-2-azaniumyl-2-carboxylatoethyl]sulfanyl}butanoate -> Pyruvate + NH3 + Homocysteine  (cytosol)
   Genes: gnl_DSMZ_unitig_0_quiver_consensus_1153011_1154315 or gnl_DSMZ_unitig_0_quiver_consensus_1877737_1876727 or gnl_DSMZ_unitig_0_quiver_consensus_2509802_2508678 or gnl_DSMZ_unitig_0_quiver_consensus_958988_957942

Genes: gnl_DSMZ_unitig_0_quiver_consensus_2013021_2011477, gnl_DSMZ_unitig_0_quiver_consensus_1153011_1154315, gnl_DSMZ_unitig_0_quiver_consensus_1877737_1876727, gnl_DSMZ_unitig_0_quiver_consensus_2509802_2508678, gnl_DSMZ_unitig_0_quiver_consensus_958988_957942

Subsystem: felinine and 3-methyl-3-sulfanylbutan-1-ol biosynthesis